One subsystem of Path2Models BMID000000142754, a genome-scale metabolic model of Mycobacterium sp. MOTT36Y: 6 reactions and 2 genes.
The model assigns no subsystems; reactions are grouped by the KEGG pathway of their KEGG reaction, so a group may be only a fragment of its pathway. Arrows are two-way because the pipeline did not curate directions.

1. R07858
   Isorenieratene ⇌ beta-Isorenieratene  (intracellular)
   Genes: W7S_18580

2. R07857
   all-trans-beta-carotene ⇌ beta-Isorenieratene  (intracellular)
   Genes: W7S_18580

3. R07541
   gamma-carotene ⇌ Chlorobactene  (intracellular)
   Genes: W7S_18580

4. Geranylgeranyl-diphosphate:geranylgeranyl-diphosphate geranylgeranyltransferase, EC 2.5.1.32, 2.5.1.99
   2 Geranylgeranyl diphosphate ⇌ diphosphate(3-) + (1R,2R,3R)-prephytoene diphosphate  (intracellular)
   Genes: W7S_18560

5. prephytoene diphosphate:geranylgeranyl-diphosphate geranylgeranyltransferase, EC 2.5.1.32
   diphosphate(3-) + 15-cis-phytoene ⇌ (1R,2R,3R)-prephytoene diphosphate  (intracellular)
   Genes: W7S_18560

6. prephytoene diphosphate:geranylgeranyl-diphosphate geranylgeranyltransferase, EC 2.5.1.32, 2.5.1.99
   diphosphate(3-) + all-trans-phytoene ⇌ (1R,2R,3R)-prephytoene diphosphate  (intracellular)
   Genes: W7S_18560

Genes: W7S_18580, W7S_18560

Subsystem: Carotenoid biosynthesis